Pathway: Pantothenate and CoA biosynthesis - Acidithiobacillus ferrooxidans ATCC 23270
KEGG pathway afr00770
Organism: Acidithiobacillus ferrooxidans ATCC 23270 (Prokaryotes > Bacteria > other Pseudomonadota > Acidithiobacillus)
Projected from a reference pathway through KEGG orthologs, so not all of it need apply to this organism.
Class: Metabolism > Metabolism of cofactors and vitamins

Coenzyme A biosynthesis, pantothenate => CoA (module M00120, complete in this genome):
1) Pantothenate => D-4'-Phosphopantothenate. ATP + Pantothenate <=> ADP + D-4'-Phosphopantothenate (R03018, EC 2.7.1.33). Catalysed by type III pantothenate kinase: AFE_0452.
2) D-4'-Phosphopantothenate => (R)-4'-Phosphopantothenoyl-L-cysteine. CTP + D-4'-Phosphopantothenate + L-Cysteine <=> CMP + Diphosphate + (R)-4'-Phosphopantothenoyl-L-cysteine (R04231, EC 6.3.2.5). Catalysed by phosphopantothenoylcysteine decarboxylase / phosphopantothenate---cysteine ligase: coaBC (AFE_0357).
3) (R)-4'-Phosphopantothenoyl-L-cysteine => Pantetheine 4'-phosphate. (R)-4'-Phosphopantothenoyl-L-cysteine <=> Pantetheine 4'-phosphate + CO2 (R03269, EC 4.1.1.36). Catalysed by phosphopantothenoylcysteine decarboxylase / phosphopantothenate---cysteine ligase: coaBC.
4) Pantetheine 4'-phosphate <=> Dephospho-CoA. ATP + Pantetheine 4'-phosphate <=> Diphosphate + Dephospho-CoA (R03035, EC 2.7.7.3). Catalysed by pantetheine-phosphate adenylyltransferase: coaD (AFE_2755).
5) Dephospho-CoA => CoA. ATP + Dephospho-CoA <=> ADP + CoA (R00130, EC 2.7.1.24). Catalysed by dephospho-CoA kinase: coaE (AFE_0187).

Pantothenate biosynthesis, valine/L-aspartate => pantothenate (module M00119, partly present):
1) L-Valine <=> 3-Methyl-2-oxobutanoic acid. L-Valine + 2-Oxoglutarate <=> 3-Methyl-2-oxobutanoic acid + L-Glutamate (R01214, EC 2.6.1.42). Catalysed by branched-chain amino acid aminotransferase: ilvE (AFE_0547).
2) 3-Methyl-2-oxobutanoic acid => 2-Dehydropantoate. 5,10-Methylenetetrahydrofolate + 3-Methyl-2-oxobutanoic acid + H2O <=> Tetrahydrofolate + 2-Dehydropantoate (R01226, EC 2.1.2.11). Catalysed by 3-methyl-2-oxobutanoate hydroxymethyltransferase: panB (AFE_1771).
3) 2-Dehydropantoate <=> (R)-Pantoate. Reaction R02472. No gene is listed for this step.
4) New starting compound: L-Aspartate => beta-Alanine. L-Aspartate <=> beta-Alanine + CO2 (R00489, EC 4.1.1.11). Catalysed by aspartate 1-decarboxylase: panD (AFE_3089).
5) (R)-Pantoate + beta-Alanine => Pantothenate. ATP + (R)-Pantoate + beta-Alanine <=> AMP + Diphosphate + Pantothenate (R02473, EC 6.3.2.1). Catalysed by pantoate--beta-alanine ligase: panC (AFE_1770).

Further reactions:
  CoA + Apo-[acyl-carrier protein] => Acyl-carrier protein + Adenosine 3',5'-bisphosphate. CoA + Apo-[acyl-carrier protein] <=> Adenosine 3',5'-bisphosphate + Acyl-carrier protein (R01625, EC 2.7.8.7). Catalysed by holo-[acyl-carrier protein] synthase: acpS (AFE_1404).
  Pyruvate => (S)-2-Acetolactate. (S)-2-Acetolactate + CO2 <=> 2 Pyruvate (R00226, EC 2.2.1.6). Catalysed by acetolactate synthase I/II/III large subunit: ilvB (AFE_0745); acetolactate synthase I/III small subunit: ilvN (AFE_0746).
  (S)-2-Acetolactate => (R)-2,3-Dihydroxy-3-methylbutanoate. (R)-2,3-Dihydroxy-3-methylbutanoate + NADP+ <=> (S)-2-Acetolactate + NADPH + H+ (R04439, EC 1.1.1.86). Catalysed by ketol-acid reductoisomerase: ilvC (AFE_0747).
  (R)-2,3-Dihydroxy-3-methylbutanoate => 3-Methyl-2-oxobutanoic acid. (R)-2,3-Dihydroxy-3-methylbutanoate <=> 3-Methyl-2-oxobutanoic acid + H2O (R04441, EC 4.2.1.9). Catalysed by dihydroxy-acid dehydratase: ilvD-2 (AFE_0662), ilvD-1 (AFE_1673).
  Pantetheine => Pantetheine 4'-phosphate. ATP + Pantetheine <=> ADP + Pantetheine 4'-phosphate (R02971, EC 2.7.1.33). Catalysed by type III pantothenate kinase: AFE_0452.
  N-((R)-Pantothenoyl)-L-cysteine => (R)-4'-Phosphopantothenoyl-L-cysteine. ATP + N-((R)-Pantothenoyl)-L-cysteine <=> ADP + (R)-4'-Phosphopantothenoyl-L-cysteine (R04391, EC 2.7.1.33). Catalysed by type III pantothenate kinase: AFE_0452.

Modules complete in this genome:
  Valine/isoleucine biosynthesis, pyruvate => valine / 2-oxobutanoate => isoleucine (M00019)
  Coenzyme A biosynthesis, pantothenate => CoA (M00120)
